A KEGG organism pathway
Organism: Shewanella sediminis (Prokaryotes > Bacteria > other Gammaproteobacteria > Shewanella)
Derived from the reference map by orthology, which does not show that the pathway is active here.

Reaction sequence 1:
1. Pyruvate => (S)-2-Acetolactate. (S)-2-Acetolactate + CO2 <=> 2 Pyruvate (R00226, EC 2.2.1.6). Catalysed by acetolactate synthase I/II/III large subunit: Ssed_0871, Ssed_2666, Ssed_4165; acetolactate synthase I/III small subunit: Ssed_2667; acetolactate synthase II small subunit: Ssed_4164.
2. (S)-2-Acetolactate <=> 3-Hydroxy-3-methyl-2-oxobutanoic acid (R05071, EC 1.1.1.86). Catalysed by ketol-acid reductoisomerase: Ssed_4166.
3. 3-Hydroxy-3-methyl-2-oxobutanoic acid => (R)-2,3-Dihydroxy-3-methylbutanoate. (R)-2,3-Dihydroxy-3-methylbutanoate + NADP+ <=> 3-Hydroxy-3-methyl-2-oxobutanoic acid + NADPH + H+ (R04440, EC 1.1.1.86). Catalysed by ketol-acid reductoisomerase: Ssed_4166.
Alternative to steps 2-3: (S)-2-Acetolactate => (R)-2,3-Dihydroxy-3-methylbutanoate. (R)-2,3-Dihydroxy-3-methylbutanoate + NADP+ <=> (S)-2-Acetolactate + NADPH + H+ (R04439, EC 1.1.1.86). Catalysed by ketol-acid reductoisomerase: Ssed_4166.
4. (R)-2,3-Dihydroxy-3-methylbutanoate => 3-Methyl-2-oxobutanoic acid. (R)-2,3-Dihydroxy-3-methylbutanoate <=> 3-Methyl-2-oxobutanoic acid + H2O (R04441, EC 4.2.1.9). Catalysed by dihydroxy-acid dehydratase: Ssed_4162.
5. 3-Methyl-2-oxobutanoic acid <=> L-Valine. L-Valine + 2-Oxoglutarate <=> 3-Methyl-2-oxobutanoic acid + L-Glutamate (R01214, EC 2.6.1.42). Catalysed by branched-chain amino acid aminotransferase: Ssed_4163, Ssed_4176.
6. New starting compound: 2-Oxobutanoate => (S)-2-Aceto-2-hydroxybutanoate. Pyruvate + 2-Oxobutanoate <=> (S)-2-Aceto-2-hydroxybutanoate + CO2 (R08648, EC 2.2.1.6). Catalysed by acetolactate synthase I/II/III large subunit: Ssed_0871, Ssed_2666, Ssed_4165; acetolactate synthase I/III small subunit: Ssed_2667; acetolactate synthase II small subunit: Ssed_4164.
7. (S)-2-Aceto-2-hydroxybutanoate <=> (R)-3-Hydroxy-3-methyl-2-oxopentanoate (R05069, EC 1.1.1.86). Catalysed by ketol-acid reductoisomerase: Ssed_4166.
8. (R)-3-Hydroxy-3-methyl-2-oxopentanoate => (R)-2,3-Dihydroxy-3-methylpentanoate. (R)-2,3-Dihydroxy-3-methylpentanoate + NADP+ <=> (R)-3-Hydroxy-3-methyl-2-oxopentanoate + NADPH + H+ (R05068, EC 1.1.1.86). Catalysed by ketol-acid reductoisomerase: Ssed_4166.
9. (R)-2,3-Dihydroxy-3-methylpentanoate => (S)-3-Methyl-2-oxopentanoic acid. (R)-2,3-Dihydroxy-3-methylpentanoate <=> (S)-3-Methyl-2-oxopentanoic acid + H2O (R05070, EC 4.2.1.9). Catalysed by dihydroxy-acid dehydratase: Ssed_4162.
10. (S)-3-Methyl-2-oxopentanoic acid <=> L-Isoleucine. L-Isoleucine + 2-Oxoglutarate <=> (S)-3-Methyl-2-oxopentanoic acid + L-Glutamate (R02199, EC 2.6.1.42). Catalysed by branched-chain amino acid aminotransferase: Ssed_4163, Ssed_4176.

Reaction sequence 2:
1. L-Aspartate => 4-Phospho-L-aspartate. ATP + L-Aspartate <=> ADP + 4-Phospho-L-aspartate (R00480, EC 2.7.2.4). Catalysed by aspartate kinase: Ssed_0817; bifunctional aspartokinase / homoserine dehydrogenase 1: Ssed_1175; bifunctional aspartokinase / homoserine dehydrogenase 2: Ssed_4040.
2. 4-Phospho-L-aspartate => L-Aspartate 4-semialdehyde. L-Aspartate 4-semialdehyde + Orthophosphate + NADP+ <=> 4-Phospho-L-aspartate + NADPH + H+ (R02291, EC 1.2.1.11). Catalysed by aspartate-semialdehyde dehydrogenase: Ssed_1650.
3. L-Aspartate 4-semialdehyde => (2S,4S)-4-Hydroxy-2,3,4,5-tetrahydrodipicolinate. L-Aspartate 4-semialdehyde + Pyruvate <=> (2S,4S)-4-Hydroxy-2,3,4,5-tetrahydrodipicolinate + H2O (R10147, EC 4.3.3.7). Catalysed by 4-hydroxy-tetrahydrodipicolinate synthase: Ssed_2430.
4. (2S,4S)-4-Hydroxy-2,3,4,5-tetrahydrodipicolinate => 2,3,4,5-Tetrahydrodipicolinate. 2,3,4,5-Tetrahydrodipicolinate + NAD+ + H2O <=> (2S,4S)-4-Hydroxy-2,3,4,5-tetrahydrodipicolinate + NADH + H+ (R04198, EC 1.17.1.8). Catalysed by 4-hydroxy-tetrahydrodipicolinate reductase: Ssed_3405. Alternatively: 2,3,4,5-Tetrahydrodipicolinate + NADP+ + H2O <=> (2S,4S)-4-Hydroxy-2,3,4,5-tetrahydrodipicolinate + NADPH + H+ (R04199, EC 1.17.1.8). Catalysed by 4-hydroxy-tetrahydrodipicolinate reductase: Ssed_3405.
5. 2,3,4,5-Tetrahydrodipicolinate => N-Succinyl-2-L-amino-6-oxoheptanedioate. Succinyl-CoA + 2,3,4,5-Tetrahydrodipicolinate + H2O <=> CoA + N-Succinyl-2-L-amino-6-oxoheptanedioate (R04365, EC 2.3.1.117). Catalysed by 2,3,4,5-tetrahydropyridine-2,6-dicarboxylate N-succinyltransferase: Ssed_3164.
6. N-Succinyl-2-L-amino-6-oxoheptanedioate => N-Succinyl-LL-2,6-diaminoheptanedioate. N-Succinyl-LL-2,6-diaminoheptanedioate + 2-Oxoglutarate <=> N-Succinyl-2-L-amino-6-oxoheptanedioate + L-Glutamate (R04475, EC 2.6.1.17). Catalysed by acetylornithine/N-succinyldiaminopimelate aminotransferase: Ssed_0809.
7. N-Succinyl-LL-2,6-diaminoheptanedioate => LL-2,6-Diaminoheptanedioate. N-Succinyl-LL-2,6-diaminoheptanedioate + H2O <=> Succinate + LL-2,6-Diaminoheptanedioate (R02734, EC 3.5.1.18). Catalysed by succinyl-diaminopimelate desuccinylase: Ssed_2418.
8. LL-2,6-Diaminoheptanedioate <=> meso-2,6-Diaminoheptanedioate (R02735, EC 5.1.1.7). Catalysed by diaminopimelate epimerase: Ssed_4129.
9. meso-2,6-Diaminoheptanedioate => L-Lysine. meso-2,6-Diaminoheptanedioate <=> L-Lysine + CO2 (R00451, EC 4.1.1.20). Catalysed by diaminopimelate decarboxylase: Ssed_4130.

Reaction sequence 3 (genes listed for only part of it):
1. L-Aspartate => 4-Phospho-L-aspartate. Reaction R00480 (Ssed_0817, Ssed_1175, Ssed_4040), as in step 1 of reaction sequence 2.
2. 4-Phospho-L-aspartate => L-Aspartate 4-semialdehyde. Reaction R02291 (Ssed_1650), as in step 2 of reaction sequence 2.
3. L-Aspartate 4-semialdehyde => L-Homoserine. L-Homoserine + NAD+ <=> L-Aspartate 4-semialdehyde + NADH + H+ (R01773, EC 1.1.1.3). Catalysed by bifunctional aspartokinase / homoserine dehydrogenase 1: Ssed_1175; bifunctional aspartokinase / homoserine dehydrogenase 2: Ssed_4040. Alternatively: L-Homoserine + NADP+ <=> L-Aspartate 4-semialdehyde + NADPH + H+ (R01775, EC 1.1.1.3). Catalysed by bifunctional aspartokinase / homoserine dehydrogenase 1: Ssed_1175; bifunctional aspartokinase / homoserine dehydrogenase 2: Ssed_4040.
4. L-Homoserine => O-Succinyl-L-homoserine. Succinyl-CoA + L-Homoserine <=> CoA + O-Succinyl-L-homoserine (R01777, EC 2.3.1.46). Catalysed by homoserine O-succinyltransferase/O-acetyltransferase: Ssed_1472.
5. O-Succinyl-L-homoserine => L-Cystathionine. O-Succinyl-L-homoserine + L-Cysteine <=> L-Cystathionine + Succinate (R03260, EC 2.5.1.48). Catalysed by cystathionine gamma-synthase: Ssed_4041.
6. From the product of step 3: L-Homoserine => O-Phospho-L-homoserine. ATP + L-Homoserine <=> ADP + O-Phospho-L-homoserine (R01771, EC 2.7.1.39). Catalysed by homoserine kinase: Ssed_1176.
7. O-Phospho-L-homoserine => L-Cystathionine. Reaction R13363. No gene is listed for this step.
8. L-Cystathionine => L-Homocysteine. L-Cystathionine + H2O <=> L-Homocysteine + Ammonia + Pyruvate (R01286, EC 4.4.1.13). Catalysed by cysteine-S-conjugate beta-lyase: Ssed_2496.
9. L-Homocysteine => L-Methionine. 5-Methyltetrahydrofolate + L-Homocysteine <=> Tetrahydrofolate + L-Methionine (R00946, EC 2.1.1.13). Catalysed by 5-methyltetrahydrofolate--homocysteine methyltransferase: Ssed_3739. Alternatively: 5-Methyltetrahydropteroyltri-L-glutamate + L-Homocysteine <=> Tetrahydropteroyltri-L-glutamate + L-Methionine (R04405, EC 2.1.1.14). Catalysed by 5-methyltetrahydropteroyltriglutamate--homocysteine methyltransferase: Ssed_3555.

Reaction sequence 4:
1. 5-Phospho-alpha-D-ribose 1-diphosphate => 1-(5-Phospho-D-ribosyl)-ATP. 1-(5-Phospho-D-ribosyl)-ATP + Diphosphate <=> ATP + 5-Phospho-alpha-D-ribose 1-diphosphate (R01071, EC 2.4.2.17). Catalysed by ATP phosphoribosyltransferase: Ssed_2541.
2. 1-(5-Phospho-D-ribosyl)-ATP => Phosphoribosyl-AMP. 1-(5-Phospho-D-ribosyl)-ATP + H2O <=> Phosphoribosyl-AMP + Diphosphate (R04035, EC 3.6.1.31). Catalysed by phosphoribosyl-AMP cyclohydrolase / phosphoribosyl-ATP pyrophosphohydrolase: Ssed_2548.
3. Phosphoribosyl-AMP => 5-(5-Phospho-D-ribosylaminoformimino)-1-(5-phosphoribosyl)-imidazole-4-carboxamide. Phosphoribosyl-AMP + H2O <=> 5-(5-Phospho-D-ribosylaminoformimino)-1-(5-phosphoribosyl)-imidazole-4-carboxamide (R04037, EC 3.5.4.19). Catalysed by phosphoribosyl-AMP cyclohydrolase / phosphoribosyl-ATP pyrophosphohydrolase: Ssed_2548.
4. 5-(5-Phospho-D-ribosylaminoformimino)-1-(5-phosphoribosyl)-imidazole-4-carboxamide <=> N-(5'-Phospho-D-1'-ribulosylformimino)-5-amino-1-(5''-phospho-D-ribosyl)-4-imidazolecarboxamide (R04640, EC 5.3.1.16). Catalysed by phosphoribosylformimino-5-aminoimidazole carboxamide ribotide isomerase: Ssed_2546.
5. N-(5'-Phospho-D-1'-ribulosylformimino)-5-amino-1-(5''-phospho-D-ribosyl)-4-imidazolecarboxamide => D-erythro-1-(Imidazol-4-yl)glycerol 3-phosphate. N-(5'-Phospho-D-1'-ribulosylformimino)-5-amino-1-(5''-phospho-D-ribosyl)-4-imidazolecarboxamide + L-Glutamine <=> D-erythro-1-(Imidazol-4-yl)glycerol 3-phosphate + 1-(5'-Phosphoribosyl)-5-amino-4-imidazolecarboxamide + L-Glutamate (R04558, EC 4.3.2.10). Catalysed by imidazole glycerol-phosphate synthase subunit HisF: Ssed_2547; imidazole glycerol-phosphate synthase subunit HisH: Ssed_2545.
6. D-erythro-1-(Imidazol-4-yl)glycerol 3-phosphate => 3-(Imidazol-4-yl)-2-oxopropyl phosphate. D-erythro-1-(Imidazol-4-yl)glycerol 3-phosphate <=> 3-(Imidazol-4-yl)-2-oxopropyl phosphate + H2O (R03457, EC 4.2.1.19). Catalysed by imidazoleglycerol-phosphate dehydratase / histidinol-phosphatase: Ssed_2544.
7. 3-(Imidazol-4-yl)-2-oxopropyl phosphate => L-Histidinol phosphate. L-Histidinol phosphate + 2-Oxoglutarate <=> 3-(Imidazol-4-yl)-2-oxopropyl phosphate + L-Glutamate (R03243, EC 2.6.1.9). Catalysed by histidinol-phosphate aminotransferase: Ssed_2543.
8. L-Histidinol phosphate => L-Histidinol. L-Histidinol phosphate + H2O <=> L-Histidinol + Orthophosphate (R03013, EC 3.1.3.15). Catalysed by imidazoleglycerol-phosphate dehydratase / histidinol-phosphatase: Ssed_2544.
9. L-Histidinol => L-Histidinal. L-Histidinol + NAD+ <=> L-Histidinal + NADH + H+ (R03012, EC 1.1.1.23). Catalysed by histidinol dehydrogenase: Ssed_2542.
10. L-Histidinal => L-Histidine. L-Histidinal + H2O + NAD+ <=> L-Histidine + NADH + H+ (R01163, EC 1.1.1.23). Catalysed by histidinol dehydrogenase: Ssed_2542.

Reaction sequence 5:
1. Phosphoenolpyruvate + D-Erythrose 4-phosphate => 2-Dehydro-3-deoxy-D-arabino-heptonate 7-phosphate. Phosphoenolpyruvate + D-Erythrose 4-phosphate + H2O <=> 2-Dehydro-3-deoxy-D-arabino-heptonate 7-phosphate + Orthophosphate (R01826, EC 2.5.1.54). Catalysed by 3-deoxy-7-phosphoheptulonate synthase: Ssed_0937, Ssed_1163, Ssed_1869.
2. 2-Dehydro-3-deoxy-D-arabino-heptonate 7-phosphate => 3-Dehydroquinate. 2-Dehydro-3-deoxy-D-arabino-heptonate 7-phosphate <=> 3-Dehydroquinate + Orthophosphate (R03083, EC 4.2.3.4). Catalysed by 3-dehydroquinate synthase: Ssed_4264.
3. 3-Dehydroquinate => 3-Dehydroshikimate. 3-Dehydroquinate <=> 3-Dehydroshikimate + H2O (R03084, EC 4.2.1.10). Catalysed by 3-dehydroquinate dehydratase II: Ssed_4088.
4. 3-Dehydroshikimate => Shikimate. Shikimate + NADP+ <=> 3-Dehydroshikimate + NADPH + H+ (R02413, EC 1.1.1.25). Catalysed by shikimate dehydrogenase: Ssed_0043.
5. Shikimate => Shikimate 3-phosphate. ATP + Shikimate <=> ADP + Shikimate 3-phosphate (R02412, EC 2.7.1.71). Catalysed by shikimate kinase: Ssed_4265.
6. Shikimate 3-phosphate => 5-O-(1-Carboxyvinyl)-3-phosphoshikimate. Phosphoenolpyruvate + Shikimate 3-phosphate <=> Orthophosphate + 5-O-(1-Carboxyvinyl)-3-phosphoshikimate (R03460, EC 2.5.1.19). Catalysed by 3-phosphoshikimate 1-carboxyvinyltransferase: Ssed_2300.
7. 5-O-(1-Carboxyvinyl)-3-phosphoshikimate => Chorismate. 5-O-(1-Carboxyvinyl)-3-phosphoshikimate <=> Chorismate + Orthophosphate (R01714, EC 4.2.3.5). Catalysed by chorismate synthase: Ssed_1638.

Reaction sequence 6:
1. Chorismate => Anthranilate. Chorismate + Ammonia <=> Anthranilate + Pyruvate + H2O (R00985, EC 4.1.3.27). Catalysed by anthranilate synthase component I: Ssed_1686; anthranilate synthase component II: Ssed_1685. Alternatively: Chorismate + L-Glutamine <=> Anthranilate + Pyruvate + L-Glutamate (R00986, EC 4.1.3.27). Catalysed by anthranilate synthase component I: Ssed_1686; anthranilate synthase component II: Ssed_1685.
2. Anthranilate => N-(5-Phospho-D-ribosyl)anthranilate. N-(5-Phospho-D-ribosyl)anthranilate + Diphosphate <=> Anthranilate + 5-Phospho-alpha-D-ribose 1-diphosphate (R01073, EC 2.4.2.18). Catalysed by anthranilate phosphoribosyltransferase: Ssed_1684.
3. N-(5-Phospho-D-ribosyl)anthranilate <=> 1-(2-Carboxyphenylamino)-1-deoxy-D-ribulose 5-phosphate (R03509, EC 5.3.1.24). Catalysed by indole-3-glycerol phosphate synthase / phosphoribosylanthranilate isomerase: Ssed_1683.
4. 1-(2-Carboxyphenylamino)-1-deoxy-D-ribulose 5-phosphate => Indoleglycerol phosphate. 1-(2-Carboxyphenylamino)-1-deoxy-D-ribulose 5-phosphate <=> Indoleglycerol phosphate + CO2 + H2O (R03508, EC 4.1.1.48). Catalysed by indole-3-glycerol phosphate synthase / phosphoribosylanthranilate isomerase: Ssed_1683.
5. Indoleglycerol phosphate => L-Tryptophan. L-Serine + Indoleglycerol phosphate <=> L-Tryptophan + D-Glyceraldehyde 3-phosphate + H2O (R02722, EC 4.2.1.20). Catalysed by tryptophan synthase alpha chain: Ssed_1681; tryptophan synthase beta chain: Ssed_1682, Ssed_3216.

Reaction sequence 7:
1. Glycerone phosphate <=> D-Glyceraldehyde 3-phosphate. D-Glyceraldehyde 3-phosphate <=> Glycerone phosphate (R01015, EC 5.3.1.1). Catalysed by triosephosphate isomerase (TIM): Ssed_3393.
2. D-Glyceraldehyde 3-phosphate <=> 3-Phospho-D-glyceroyl phosphate. D-Glyceraldehyde 3-phosphate + Orthophosphate + NAD+ <=> 3-Phospho-D-glyceroyl phosphate + NADH + H+ (R01061, EC 1.2.1.12). Catalysed by glyceraldehyde 3-phosphate dehydrogenase (phosphorylating): Ssed_2226, Ssed_2228.
3. 3-Phospho-D-glyceroyl phosphate <=> 3-Phospho-D-glycerate. ATP + 3-Phospho-D-glycerate <=> ADP + 3-Phospho-D-glyceroyl phosphate (R01512, EC 2.7.2.3). Catalysed by phosphoglycerate kinase: Ssed_0876.
4. 3-Phospho-D-glycerate <=> 2-Phospho-D-glycerate. 2-Phospho-D-glycerate <=> 3-Phospho-D-glycerate (R01518, EC 5.4.2.12). Catalysed by 2,3-bisphosphoglycerate-independent phosphoglycerate mutase: Ssed_4470.
5. 2-Phospho-D-glycerate <=> Phosphoenolpyruvate. 2-Phospho-D-glycerate <=> Phosphoenolpyruvate + H2O (R00658, EC 4.2.1.11). Catalysed by enolase 1/2/3: Ssed_1290.
6. Phosphoenolpyruvate => Pyruvate. ATP + Pyruvate <=> ADP + Phosphoenolpyruvate (R00200, EC 2.7.1.40). Catalysed by pyruvate kinase: Ssed_2068.

Reaction sequence 8:
1. L-Glutamate => N-Acetyl-L-glutamate. Acetyl-CoA + L-Glutamate <=> CoA + N-Acetyl-L-glutamate (R00259, EC 2.3.1.1). Catalysed by amino-acid N-acetyltransferase: Ssed_0388.
2. N-Acetyl-L-glutamate => N-Acetyl-L-glutamate 5-phosphate. ATP + N-Acetyl-L-glutamate <=> ADP + N-Acetyl-L-glutamate 5-phosphate (R02649, EC 2.7.2.8). Catalysed by acetylglutamate kinase: Ssed_4275.
3. N-Acetyl-L-glutamate 5-phosphate => N-Acetyl-L-glutamate 5-semialdehyde. N-Acetyl-L-glutamate 5-semialdehyde + Orthophosphate + NADP+ <=> N-Acetyl-L-glutamate 5-phosphate + NADPH + H+ (R03443, EC 1.2.1.38). Catalysed by N-acetyl-gamma-glutamyl-phosphate reductase: Ssed_4276.
4. N-Acetyl-L-glutamate 5-semialdehyde => N-Acetylornithine. N-Acetylornithine + 2-Oxoglutarate <=> N-Acetyl-L-glutamate 5-semialdehyde + L-Glutamate (R02283, EC 2.6.1.11). Catalysed by acetylornithine/N-succinyldiaminopimelate aminotransferase: Ssed_0809.
5. N-Acetylornithine => L-Ornithine. N-Acetylornithine + H2O <=> Acetate + L-Ornithine (R00669, EC 3.5.1.16). Catalysed by acetylornithine deacetylase: Ssed_4277.

Reaction sequence 9:
1. D-Fructose 6-phosphate + D-Glyceraldehyde 3-phosphate <=> D-Erythrose 4-phosphate + D-Xylulose 5-phosphate (R01067, EC 2.2.1.1). Catalysed by transketolase: Ssed_0874.
2. D-Erythrose 4-phosphate + D-Fructose 6-phosphate <=> Sedoheptulose 7-phosphate + D-Glyceraldehyde 3-phosphate. Sedoheptulose 7-phosphate + D-Glyceraldehyde 3-phosphate <=> D-Erythrose 4-phosphate + D-Fructose 6-phosphate (R08575, EC 2.2.1.2). Catalysed by transaldolase: Ssed_1185.
3. Sedoheptulose 7-phosphate + D-Glyceraldehyde 3-phosphate <=> D-Ribose 5-phosphate + D-Xylulose 5-phosphate (R01641, EC 2.2.1.1). Catalysed by transketolase: Ssed_0874.
4. D-Xylulose 5-phosphate <=> D-Ribulose 5-phosphate. D-Ribulose 5-phosphate <=> D-Xylulose 5-phosphate (R01529, EC 5.1.3.1). Catalysed by ribulose-phosphate 3-epimerase: Ssed_4259.
5. D-Ribulose 5-phosphate <=> D-Ribose 5-phosphate. D-Ribose 5-phosphate <=> D-Ribulose 5-phosphate (R01056, EC 5.3.1.6). Catalysed by ribose 5-phosphate isomerase A: Ssed_0898.

Reaction sequence 10:
1. Oxaloacetate + Acetyl-CoA => Citrate. Citrate + CoA <=> Acetyl-CoA + H2O + Oxaloacetate (R00351, EC 2.3.3.1, 2.3.3.5). Catalysed by citrate synthase: Ssed_2819; 2-methylcitrate synthase: Ssed_2112.
2. Citrate => Isocitrate. Citrate <=> cis-Aconitate + H2O (R01325, EC 4.2.1.3). Catalysed by aconitate hydratase 2 / 2-methylisocitrate dehydratase: Ssed_0438. Then: Isocitrate <=> cis-Aconitate + H2O (R01900, EC 4.2.1.3). Catalysed by aconitate hydratase 2 / 2-methylisocitrate dehydratase: Ssed_0438. Alternatively: Citrate <=> Isocitrate (R01324, EC 4.2.1.3). Catalysed by aconitate hydratase 2 / 2-methylisocitrate dehydratase: Ssed_0438.
3. Isocitrate => 2-Oxoglutarate. Isocitrate + NADP+ <=> Oxalosuccinate + NADPH + H+ (R01899, EC 1.1.1.42). Catalysed by isocitrate dehydrogenase: Ssed_1883. Then: Oxalosuccinate <=> 2-Oxoglutarate + CO2 (R00268, EC 1.1.1.42). Catalysed by isocitrate dehydrogenase: Ssed_1883. Alternatively: Isocitrate + NADP+ <=> 2-Oxoglutarate + CO2 + NADPH + H+ (R00267, EC 1.1.1.42). Catalysed by isocitrate dehydrogenase: Ssed_1883. Alternatively: Isocitrate + NAD+ <=> 2-Oxoglutarate + CO2 + NADH + H+ (R00709, EC 1.1.1.41). Catalysed by isocitrate dehydrogenase (NAD+): Ssed_3318.

Reaction sequence 11:
1. 3-Phospho-D-glycerate <=> 3-Phosphonooxypyruvate. 3-Phospho-D-glycerate + NAD+ <=> 3-Phosphonooxypyruvate + NADH + H+ (R01513, EC 1.1.1.95). Catalysed by D-3-phosphoglycerate dehydrogenase / 2-oxoglutarate reductase: Ssed_3947.
2. 3-Phosphonooxypyruvate <=> O-Phospho-L-serine. O-Phospho-L-serine + 2-Oxoglutarate <=> 3-Phosphonooxypyruvate + L-Glutamate (R04173, EC 2.6.1.52). Catalysed by phosphoserine aminotransferase: Ssed_2302.
3. O-Phospho-L-serine => L-Serine. O-Phospho-L-serine + H2O <=> L-Serine + Orthophosphate (R00582, EC 3.1.3.3). Catalysed by phosphoserine phosphatase: Ssed_3373.

Reaction sequence 12:
1. Chorismate <=> Prephenate (R01715, EC 5.4.99.5). Catalysed by chorismate mutase / prephenate dehydratase: Ssed_1168; chorismate mutase / prephenate dehydrogenase: Ssed_1164.
2. Prephenate => Phenylpyruvate. Prephenate <=> Phenylpyruvate + H2O + CO2 (R01373, EC 4.2.1.51). Catalysed by chorismate mutase / prephenate dehydratase: Ssed_1168.
3. Phenylpyruvate => L-Phenylalanine. L-Phenylalanine + 2-Oxoglutarate <=> Phenylpyruvate + L-Glutamate (R00694, EC 2.6.1.1, 2.6.1.57, 2.6.1.9). Catalysed by aspartate aminotransferase: Ssed_2301; histidinol-phosphate aminotransferase: Ssed_2543; aromatic-amino-acid transaminase: Ssed_2225.

Reaction sequence 13:
1. Chorismate => Prephenate. Reaction R01715 (Ssed_1168, Ssed_1164), as in step 1 of reaction sequence 12.
2. Prephenate => 3-(4-Hydroxyphenyl)pyruvate. Prephenate + NAD+ <=> 3-(4-Hydroxyphenyl)pyruvate + CO2 + NADH + H+ (R01728, EC 1.3.1.12). Catalysed by chorismate mutase / prephenate dehydrogenase: Ssed_1164.
3. 3-(4-Hydroxyphenyl)pyruvate => L-Tyrosine. L-Tyrosine + 2-Oxoglutarate <=> 3-(4-Hydroxyphenyl)pyruvate + L-Glutamate (R00734, EC 2.6.1.1, 2.6.1.57, 2.6.1.9). Catalysed by aspartate aminotransferase: Ssed_2301; histidinol-phosphate aminotransferase: Ssed_2543; aromatic-amino-acid transaminase: Ssed_2225.

Reaction sequence 14:
1. L-Glutamate => L-Glutamyl 5-phosphate. ATP + L-Glutamate <=> ADP + L-Glutamyl 5-phosphate (R00239, EC 2.7.2.11). Catalysed by glutamate 5-kinase: Ssed_3416.
2. L-Glutamyl 5-phosphate => L-Glutamate 5-semialdehyde. L-Glutamate 5-semialdehyde + Orthophosphate + NADP+ <=> L-Glutamyl 5-phosphate + NADPH + H+ (R03313, EC 1.2.1.41). Catalysed by glutamate-5-semialdehyde dehydrogenase: Ssed_3415.
3. L-Glutamate 5-semialdehyde => (S)-1-Pyrroline-5-carboxylate. L-Glutamate 5-semialdehyde <=> (S)-1-Pyrroline-5-carboxylate + H2O (R03314). Non-enzymatic.
4. (S)-1-Pyrroline-5-carboxylate => L-Proline. L-Proline + NADP+ <=> (S)-1-Pyrroline-5-carboxylate + NADPH + H+ (R01251, EC 1.5.1.2). Catalysed by pyrroline-5-carboxylate reductase: Ssed_1231.

Reaction sequence 15:
1. L-Serine => O-Acetyl-L-serine. L-Serine + Acetyl-CoA <=> O-Acetyl-L-serine + CoA (R00586, EC 2.3.1.30). Catalysed by serine O-acetyltransferase: Ssed_2873, Ssed_4170.
2. O-Acetyl-L-serine + Hydrogen sulfide => L-Cysteine. O-Acetyl-L-serine + Hydrogen sulfide <=> L-Cysteine + Acetate (R00897, EC 2.5.1.47). Catalysed by cysteine synthase: Ssed_0676, Ssed_1721, Ssed_2050.

Reaction sequence 16 (genes listed for only part of it):
1. L-Glutamate => N-Acetyl-L-glutamate. Reaction R00259 (Ssed_0388), as in step 1 of reaction sequence 8.
2. N-Acetyl-L-glutamate => N-Acetyl-L-glutamate 5-phosphate. Reaction R02649 (Ssed_4275), as in step 2 of reaction sequence 8.
3. N-Acetyl-L-glutamate 5-phosphate => N-Acetyl-L-glutamate 5-semialdehyde. Reaction R03443 (Ssed_4276), as in step 3 of reaction sequence 8.
4. N-Acetyl-L-glutamate 5-semialdehyde => N-Acetylornithine. Reaction R02283 (Ssed_0809), as in step 4 of reaction sequence 8.
5. N-Acetylornithine + Carbamoyl phosphate => N-Acetyl-L-citrulline. Reaction R07245. No gene is listed for this step.
6. N-Acetyl-L-citrulline => L-Citrulline. N-Acetyl-L-citrulline + H2O <=> Acetate + L-Citrulline (R09107, EC 3.5.1.16). Catalysed by acetylornithine deacetylase: Ssed_4277.
7. L-Citrulline + L-Aspartate => N-(L-Arginino)succinate. ATP + L-Citrulline + L-Aspartate <=> AMP + Diphosphate + N-(L-Arginino)succinate (R01954, EC 6.3.4.5). Catalysed by argininosuccinate synthase: Ssed_4273.
8. N-(L-Arginino)succinate => L-Arginine + Fumarate. Reaction R01086. No gene is listed for this step.

Reaction sequence 17 (genes listed for only part of it):
1. Pyruvate => (R)-2-Methylmalate. Reaction R07399. No gene is listed for this step.
2. (R)-2-Methylmalate => 2-Methylmaleate. (R)-2-Methylmalate <=> 2-Methylmaleate + H2O (R03896, EC 4.2.1.35). Catalysed by 3-isopropylmalate/(R)-2-methylmalate dehydratase large subunit: Ssed_0395; 3-isopropylmalate/(R)-2-methylmalate dehydratase small subunit: Ssed_0396.
3. 2-Methylmaleate => D-erythro-3-Methylmalate. 2-Methylmaleate + H2O <=> D-erythro-3-Methylmalate (R03898, EC 4.2.1.35). Catalysed by 3-isopropylmalate/(R)-2-methylmalate dehydratase large subunit: Ssed_0395; 3-isopropylmalate/(R)-2-methylmalate dehydratase small subunit: Ssed_0396.
4. D-erythro-3-Methylmalate => 2-Oxobutanoate. 2-Oxobutanoate + CO2 + NADH + H+ <=> D-erythro-3-Methylmalate + NAD+ (R00994, EC 1.1.1.85). Catalysed by 3-isopropylmalate dehydrogenase: Ssed_0394.

Reaction sequence 18 (genes listed for only part of it):
1. L-Methionine => S-Adenosyl-L-methionine. Orthophosphate + Diphosphate + S-Adenosyl-L-methionine <=> ATP + L-Methionine + H2O (R00177, EC 2.5.1.6). Catalysed by S-adenosylmethionine synthetase: Ssed_0873.
2. S-Adenosyl-L-methionine => S-Adenosyl-L-homocysteine. Reaction R10404. No gene is listed for this step.
3. S-Adenosyl-L-homocysteine => S-Ribosyl-L-homocysteine. S-Adenosyl-L-homocysteine + H2O <=> S-Ribosyl-L-homocysteine + Adenine (R00194, EC 3.2.2.9). Catalysed by adenosylhomocysteine nucleosidase: Ssed_1115.
4. S-Ribosyl-L-homocysteine => L-Homocysteine. S-Ribosyl-L-homocysteine <=> (S)-4,5-Dihydroxypentane-2,3-dione + L-Homocysteine (R01291, EC 4.4.1.21). Catalysed by S-ribosylhomocysteine lyase: Ssed_3432.
5. L-Homocysteine => L-Cystathionine. Reaction R10305. No gene is listed for this step.
6. L-Cystathionine => L-Cysteine. Reaction R01001. No gene is listed for this step.

Further reactions:
L-Threonine => 2-Oxobutanoate. L-Threonine <=> 2-Oxobutanoate + Ammonia (R00996, EC 4.3.1.19). Catalysed by threonine dehydratase: Ssed_4161.
Carbamoyl phosphate + L-Ornithine => L-Citrulline. Carbamoyl phosphate + L-Ornithine <=> Orthophosphate + L-Citrulline (R01398, EC 2.1.3.3). Catalysed by ornithine carbamoyltransferase: Ssed_4274.
O-Phospho-L-homoserine => L-Threonine. O-Phospho-L-homoserine + H2O <=> L-Threonine + Orthophosphate (R01466, EC 4.2.3.1). Catalysed by threonine synthase: Ssed_1177.
D-Fructose 1,6-bisphosphate <=> D-Glyceraldehyde 3-phosphate. D-Fructose 1,6-bisphosphate <=> Glycerone phosphate + D-Glyceraldehyde 3-phosphate (R01068, EC 4.1.2.13). Catalysed by fructose-bisphosphate aldolase, class II: Ssed_0877.
Prephenate => L-Arogenate. Oxaloacetate + L-Arogenate <=> L-Aspartate + Prephenate (R01731, EC 2.6.1.57). Catalysed by aromatic-amino-acid transaminase: Ssed_2225.
L-Arogenate => L-Phenylalanine. L-Arogenate <=> L-Phenylalanine + H2O + CO2 (R00691, EC 4.2.1.51). Catalysed by chorismate mutase / prephenate dehydratase: Ssed_1168.
D-Ribose 5-phosphate => 5-Phospho-alpha-D-ribose 1-diphosphate. ATP + D-Ribose 5-phosphate <=> AMP + 5-Phospho-alpha-D-ribose 1-diphosphate (R01049, EC 2.7.6.1). Catalysed by ribose-phosphate pyrophosphokinase: Ssed_3463.
3-Methyl-2-oxobutanoic acid => alpha-Isopropylmalate. alpha-Isopropylmalate + CoA <=> Acetyl-CoA + 3-Methyl-2-oxobutanoic acid + H2O (R01213, EC 2.3.3.13). Catalysed by 2-isopropylmalate synthase: Ssed_0393.
alpha-Isopropylmalate => (2R,3S)-3-Isopropylmalate. (2R,3S)-3-Isopropylmalate <=> alpha-Isopropylmalate (R10170, EC 4.2.1.33). Catalysed by 3-isopropylmalate/(R)-2-methylmalate dehydratase large subunit: Ssed_0395; 3-isopropylmalate/(R)-2-methylmalate dehydratase small subunit: Ssed_0396.
(2R,3S)-3-Isopropylmalate => 4-Methyl-2-oxopentanoate. (2R,3S)-3-Isopropylmalate + NAD+ <=> 4-Methyl-2-oxopentanoate + CO2 + NADH + H+ (R10052, EC 1.1.1.85). Catalysed by 3-isopropylmalate dehydrogenase: Ssed_0394.
L-Aspartate <=> Oxaloacetate. L-Aspartate + 2-Oxoglutarate <=> Oxaloacetate + L-Glutamate (R00355, EC 2.6.1.1). Catalysed by aspartate aminotransferase: Ssed_2301.
L-Aspartate => L-Asparagine. ATP + L-Aspartate + L-Glutamine + H2O <=> AMP + Diphosphate + L-Asparagine + L-Glutamate (R00578, EC 6.3.5.4). Catalysed by asparagine synthase (glutamine-hydrolysing): Ssed_1838.
L-Glutamate => L-Glutamine. ATP + L-Glutamate + Ammonia <=> ADP + Orthophosphate + L-Glutamine (R00253, EC 6.3.1.2). Catalysed by glutamine synthetase: Ssed_0292, Ssed_1060, Ssed_2532.
L-Glutamine => L-Glutamate. 2 L-Glutamate + NADP+ <=> L-Glutamine + 2-Oxoglutarate + NADPH + H+ (R00114, EC 1.4.1.13). Catalysed by glutamate synthase (NADPH) large chain: Ssed_1126; glutamate synthase (NADPH) small chain: Ssed_1125.
L-Threonine <=> Glycine. L-Threonine <=> Glycine + Acetaldehyde (R00751, EC 4.1.2.48). Catalysed by threonine aldolase: Ssed_1247.
Glycine <=> L-Serine. 5,10-Methylenetetrahydrofolate + Glycine + H2O <=> Tetrahydrofolate + L-Serine (R00945, EC 2.1.2.1). Catalysed by glycine hydroxymethyltransferase: Ssed_1271.
L-Serine => Pyruvate. L-Serine <=> Pyruvate + Ammonia (R00220, EC 4.3.1.17, 4.3.1.19). Catalysed by L-serine dehydratase: Ssed_0859, Ssed_2838; threonine dehydratase: Ssed_4161.
2-Oxoglutarate <=> L-Glutamate. L-Alanine + 2-Oxoglutarate <=> Pyruvate + L-Glutamate (R00258, EC 2.6.1.2). Catalysed by alanine-synthesizing transaminase: Ssed_2340.
(S)-1-Pyrroline-5-carboxylate => L-Proline. L-Proline + NAD+ <=> (S)-1-Pyrroline-5-carboxylate + NADH + H+ (R01248, EC 1.5.1.2). Catalysed by pyrroline-5-carboxylate reductase: Ssed_1231.
O-Phospho-L-serine => L-Cysteine. O-Phospho-L-serine + Hydrogen sulfide <=> L-Cysteine + Orthophosphate (R07274, EC 2.5.1.47). Catalysed by cysteine synthase: Ssed_0676, Ssed_1721, Ssed_2050.
L-Phenylalanine => L-Tyrosine. Tetrahydrobiopterin + L-Phenylalanine + Oxygen <=> Dihydrobiopterin + L-Tyrosine + H2O (R01795, EC 1.14.16.1). Catalysed by phenylalanine-4-hydroxylase: Ssed_2930.
L-Histidinol => L-Histidine. L-Histidinol + 2 NAD+ + H2O <=> L-Histidine + 2 NADH + 2 H+ (R01158, EC 1.1.1.23). Catalysed by histidinol dehydrogenase: Ssed_2542.
L-Leucine <=> 4-Methyl-2-oxopentanoate. L-Leucine + 2-Oxoglutarate <=> 4-Methyl-2-oxopentanoate + L-Glutamate (R01090, EC 2.6.1.42). Catalysed by branched-chain amino acid aminotransferase: Ssed_4163, Ssed_4176.

Name of this pathway: Biosynthesis of amino acids - Shewanella sediminis
KEGG pathway sse01230
Class: Pathway map

Modules complete in this genome:
Valine/isoleucine biosynthesis, pyruvate => valine / 2-oxobutanoate => isoleucine (M00019)
Serine biosynthesis, glycerate-3P => serine (M00020)
Cysteine biosynthesis, serine => cysteine (M00021)
Shikimate pathway, phosphoenolpyruvate + erythrose-4P => chorismate (M00022)
Tryptophan biosynthesis, chorismate => tryptophan (M00023)
Phenylalanine biosynthesis, chorismate => phenylpyruvate => phenylalanine (M00024)
Tyrosine biosynthesis, chorismate => HPP => tyrosine (M00025)
Histidine biosynthesis, PRPP => histidine (M00026)
Ornithine biosynthesis, glutamate => ornithine (M00028)
Citrate cycle, first carbon oxidation, oxaloacetate => 2-oxoglutarate (M00010)
Glycolysis, core module involving three-carbon compounds (M00002)
PRPP biosynthesis, ribose-5P => PRPP (M00005)
Pentose phosphate pathway, non-oxidative phase, fructose-6P => ribose-5P (M00007)
Proline biosynthesis, glutamate => proline (M00015)
Lysine biosynthesis, succinyl-DAP pathway, aspartate => lysine (M00016)
Methionine biosynthesis, aspartate => homoserine => methionine (M00017)
Threonine biosynthesis, aspartate => homoserine => threonine (M00018)
Isoleucine biosynthesis, threonine => 2-oxobutanoate => isoleucine (M00570)
Leucine biosynthesis, 2-oxoisovalerate => 2-oxoisocaproate (M00432)
